AGORA 1.03 Oribacterium sinus F0268: Alanine and aspartate metabolism
Organism: Oribacterium sinus F0268
9 reactions and 10 genes.

1. Alanine Racemase, EC 5.1.1.1
   L-alanine ⇌ D-alanine  (cytosol)
   Genes: 585501.3.peg.2310

2. D-alanine--D-alanine ligase (EC 6.3.2.4)
   2 D-alanine + ATP → ADP + D-Alanyl-D-alanine + H+ + phosphate  (cytosol)
   Genes: unknown gene

3. N-Acetyl-L-Aspartate Amidohydrolase, EC 3.5.1.14, 3.5.1.15
   N-acetyl-L-aspartate(2-) + H2O → acetate + L-aspartate(1-)  (cytosol)
   Genes: g.2530.peg.463

4. Argininosuccinate Synthase, EC 6.3.4.5
   L-aspartate(1-) + ATP + L-citrulline → AMP + N(omega)-(L-Arginino)succinate + H+ + Diphosphate  (cytosol)
   Genes: 585501.3.peg.1932

5. Argininosuccinate Lyase, EC 4.3.2.1
   N(omega)-(L-Arginino)succinate ⇌ L-argininium(1+) + Fumarate  (cytosol)
   Genes: 585501.3.peg.1933 or 585501.3.peg.2303

6. asparagine synthetase, EC 6.3.1.1, 6.3.5.4
   L-aspartate(1-) + ATP + Ammonium → AMP + L-asparagine + H+ + Diphosphate  (cytosol)
   Genes: 585501.3.peg.57

7. L-Asparagine Amidohydrolase / Cyanoamino Acid Metabolism / Nitrogen Metabolism Ec:3.5.1.1 Ec:3.5.1.38
   L-asparagine + H2O → L-aspartate(1-) + Ammonium  (cytosol)
   Genes: 585501.3.peg.703

8. L-aspartase, EC 4.3.1.1
   L-aspartate(1-) → Fumarate + Ammonium  (cytosol)
   Genes: 585501.3.peg.124

9. Aspartate Transaminase, EC 2.6.1.1
   2-Oxoglutarate + L-aspartate(1-) ⇌ L-glutamate(1-) + Oxaloacetate  (cytosol)
   Genes: 585501.3.peg.1400 or 585501.3.peg.2204